One subsystem of The Consensus Genome-Scale Metabolic Model of Yeast (hongzhonglu/digital_cell_course), a genome-scale metabolic model of Saccharomyces cerevisiae S288C: 25 reactions and 41 genes.

1. mitochondrial alcohol dehydrogenase, EC 1.1.1.1
   acetaldehyde + H+ + NADH -> ethanol + NAD  (mitochondrion)
   Genes: ADH4 [YGL256W] or ADH3 [YMR083W]
   Evidence: PMID 12499363

2. aldehyde dehydrogenase (acetylaldehyde, NAD), EC 1.2.1.5
   acetaldehyde + H2O + NAD -> acetate + 2 H+ + NADH  (mitochondrion)
   Genes: ALD4 [YOR374W]
   Evidence: PMID 15256563

3. D-fructose 1-phosphate D-glyceraldehyde-3-phosphate-lyase, EC 4.1.2.13
   D-fructose 1-phosphate <-> D-glyceraldehyde + dihydroxyacetone phosphate  (cytoplasm)
   Genes: FBA1 [YKL060C]

4. fructose-bisphosphate aldolase, EC 4.1.2.13
   D-fructose 1,6-bisphosphate <-> dihydroxyacetone phosphate + glyceraldehyde 3-phosphate  (cytoplasm)
   Genes: FBA1 [YKL060C]
   Evidence: PMID 8435847

5. sedoheptulose 1,7-bisphosphate D-glyceraldehyde-3-phosphate-lyase, EC 4.1.2.13
   sedoheptulose 1,7-bisphosphate <-> D-erythrose 4-phosphate + dihydroxyacetone phosphate  (cytoplasm)
   Genes: FBA1 [YKL060C]

6. triose-phosphate isomerase, EC 5.3.1.1
   dihydroxyacetone phosphate <-> glyceraldehyde 3-phosphate  (cytoplasm)
   Genes: TPI1 [YDR050C]
   Evidence: PMID 6759603

7. glyceraldehyde-3-phosphate dehydrogenase, EC 1.2.1.12
   glyceraldehyde 3-phosphate + NAD + phosphate <-> 1,3-bisphospho-D-glycerate + H+ + NADH  (cytoplasm)
   Genes: TDH3 [YGR192C] or TDH1 [YJL052W] or TDH2 [YJR009C]
   Evidence: PMID 3905788

8. diphosphoglyceromutase, EC 5.4.2.11
   1,3-bisphospho-D-glycerate <-> 2,3-bisphospho-D-glyceric acid + H+  (cytoplasm)
   Genes: GPM1 [YKL152C]
   Evidence: PMID 6313356

9. phosphoglycerate kinase, EC 2.7.2.3
   1,3-bisphospho-D-glycerate + ADP <-> 3-phosphonato-D-glycerate(3-) + ATP  (cytoplasm)
   Genes: PGK1 [YCR012W]
   Evidence: PMID 6347186

10. phosphoglycerate mutase, EC 5.4.2.11
   3-phosphonato-D-glycerate(3-) <-> 2-phospho-D-glyceric acid  (cytoplasm)
   Genes: YOR283W or GPM1 [YKL152C]
   Evidence: PMID 3033435

11. enolase, EC 4.2.1.11
   2-phospho-D-glyceric acid <-> H2O + phosphoenolpyruvate  (cytoplasm)
   Genes: ERR2 [YPL281C] or ENO1 [YGR254W] or ENO2 [YHR174W] or ERR3 [YMR323W] or ERR1 [YOR393W]
   Evidence: PMID 7520111

12. pyruvate kinase, EC 2.7.1.40
   ADP + H+ + phosphoenolpyruvate -> ATP + pyruvate  (cytoplasm)
   Genes: CDC19 [YAL038W] or PYK2 [YOR347C]
   Evidence: PMID 6185493

13. pyruvate decarboxylase, EC 4.1.1.-, 4.1.1.1, 4.1.1.43, 4.1.1.74
   H+ + pyruvate -> acetaldehyde + CO2  (cytoplasm)
   Genes: PDC6 [YGR087C] or PDC1 [YLR044C] or PDC5 [YLR134W]

14. aldehyde dehydrogenase (acetaldehyde, NADP), EC 1.2.1.4
   acetaldehyde + H2O + NADP(+) -> acetate + 2 H+ + NADPH  (cytoplasm)
   Genes: ALD6 [YPL061W]
   Evidence: PMID 15256563

15. pyruvate decarboxylase (acetoin-forming), EC 4.1.1.-, 4.1.1.1, 4.1.1.43, 4.1.1.74
   acetaldehyde + H+ + pyruvate -> (R)-acetoin + CO2  (cytoplasm)
   Genes: PDC6 [YGR087C] or PDC1 [YLR044C] or PDC5 [YLR134W]
   Evidence: PMID 12902239

16. alcohol dehydrogenase, (acetaldehyde to ethanol), EC 1.1.1.1
   acetaldehyde + H+ + NADH -> ethanol + NAD  (cytoplasm)
   Genes: ADH5 [YBR145W] or ADH1 [YOL086C]
   Evidence: PMID 12499363

17. acetaldehyde dehydrogenase, EC 1.2.1.3
   acetaldehyde + H2O + NAD -> acetate + 2 H+ + NADH  (cytoplasm)
   Genes: HFD1 [YMR110C] or ALD2 [YMR170C] or ALD5 [YER073W] or ALD4 [YOR374W]
   Note: MetaNetX ID curated (PR #220) | KEGG ID curated (PR #220) | model.S(601,851) curated (PR #222)

18. hexokinase (D-fructose:ATP), EC 2.7.1.1
   ATP + D-fructose -> ADP + D-fructose 6-phosphate + H+  (cytoplasm)
   Genes: NGK1 [YLR446W] or HXK1 [YFR053C] or HXK2 [YGL253W]

19. glucose-6-phosphate isomerase, EC 5.3.1.9
   D-glucose 6-phosphate <-> D-fructose 6-phosphate  (cytoplasm)
   Genes: PGI1 [YBR196C]
   Evidence: PMID 8435847
   Note: alternative MetaNetX ID MNXR130328 (PR #220)

20. phosphofructokinase, EC 2.7.1.11
   ATP + D-fructose 6-phosphate -> ADP + D-fructose 1,6-bisphosphate + H+  (cytoplasm)
   Genes: PFK1 [YGR240C] and PFK2 [YMR205C]
   Evidence: PMID 3007939

21. hexokinase (D-glucose:ATP), EC 2.7.1.1, 2.7.1.2
   ATP + D-glucose -> ADP + D-glucose 6-phosphate + H+  (cytoplasm)
   Genes: NGK1 [YLR446W] or GLK1 [YCL040W] or HXK1 [YFR053C] or HXK2 [YGL253W] or EMI2 [YDR516C]
   Evidence: PMID 6394965

22. hexokinase (D-mannose:ATP), EC 2.7.1.1
   ATP + D-mannose -> ADP + D-mannose 6-phosphate + H+  (cytoplasm)
   Genes: NGK1 [YLR446W] or HXK1 [YFR053C] or HXK2 [YGL253W]

23. phosphofructokinase (s7p), EC 2.7.1.11
   ATP + sedoheptulose 7-phosphate -> ADP + H+ + sedoheptulose 1,7-bisphosphate  (cytoplasm)
   Genes: PFK1 [YGR240C] and PFK2 [YMR205C]

24. pyruvate dehydrogenase, EC 1.2.4.1, 1.8.1.4, 2.3.1.12
   CoA + NAD + pyruvate -> acetyl-CoA + CO2 + NADH  (mitochondrion)
   Genes: PDB1 [YBR221C] and PDA1 [YER178W] and LPD1 [YFL018C] and PDX1 [YGR193C] and LAT1 [YNL071W]
   Evidence: PMID 8433986

25. alpha-D-Glucose 6-phosphate ketol-isomerase, EC 5.1.3.15
   alpha-D-Glucose 6-phosphate <-> beta-D-Glucose 6-phosphate  (cytoplasm)
   Genes: YMR099C
   Note: added after new annotation (PR #142)

Subsystem: Glycolysis / gluconeogenesis